Transport reactions in Homo sapiens (part 1 of 20)
Subsystem of blankName (bsc-life/mteapy), a genome-scale metabolic model of Homo sapiens. It holds 4179 reactions and 583 genes.

1. MAR07294
   glucosyl-(alpha-D-mannosyl)6-beta-D-mannosyl-diacetylchitobiosyl-L-asparagine (protein) [endoplasmic reticulum] => glucosyl-(alpha-D-mannosyl)6-beta-D-mannosyl-diacetylchitobiosyl-L-asparagine (protein) [Golgi apparatus]

2. MAR07295
   (alpha-D-Glucosyl)3-(alpha-D-mannosyl)8-beta-D-mannosyl-diacetylchitobiosyl-L-asparagine (protein) [endoplasmic reticulum] => (alpha-D-Glucosyl)3-(alpha-D-mannosyl)8-beta-D-mannosyl-diacetylchitobiosyl-L-asparagine (protein) [Golgi apparatus]

3. MAR07296
   (alpha-D-Glucosyl)2-(alpha-D-mannosyl)8-beta-D-mannosyl-diacetylchitobiosyl-L-asparagine (protein) [endoplasmic reticulum] => (alpha-D-Glucosyl)2-(alpha-D-mannosyl)8-beta-D-mannosyl-diacetylchitobiosyl-L-asparagine (protein) [Golgi apparatus]

4. MAR07297
   (alpha-D-Glucosyl)-(alpha-D-mannosyl)8-beta-D-mannosyl-diacetylchitobiosyl-L-asparagine (protein) [endoplasmic reticulum] => (alpha-D-Glucosyl)-(alpha-D-mannosyl)8-beta-D-mannosyl-diacetylchitobiosyl-L-asparagine (protein) [Golgi apparatus]

5. MAR07298
   glucosyl-(alpha-D-mannosyl)7-beta-D-mannosyl-diacetylchitobiosyl-L-asparagine, isoform B (protein) [endoplasmic reticulum] => glucosyl-(alpha-D-mannosyl)7-beta-D-mannosyl-diacetylchitobiosyl-L-asparagine, isoform B (protein) [Golgi apparatus]

6. MAR07299
   glucosyl-(alpha-D-mannosyl)7-beta-D-mannosyl-diacetylchitobiosyl-L-asparagine, isoform C (protein) [endoplasmic reticulum] => glucosyl-(alpha-D-mannosyl)7-beta-D-mannosyl-diacetylchitobiosyl-L-asparagine, isoform C (protein) [Golgi apparatus]

7. MAR07300
   (alpha-D-mannosyl)7-beta-D-mannosyl-diacetylchitobiosyl-L-asparagine, isoform B (protein) [endoplasmic reticulum] => (alpha-D-mannosyl)7-beta-D-mannosyl-diacetylchitobiosyl-L-asparagine, isoform B (protein) [Golgi apparatus]

8. MAR02514
   (4Z,7Z,10Z,13Z,16Z,19Z)-docosahexaenoyl-CoA [cytosol] <=> (4Z,7Z,10Z,13Z,16Z,19Z)-docosahexaenoyl-CoA [peroxisome]

9. MAR02412
   (4Z,7Z,10Z,13Z,16Z)-docosapentaenoyl-CoA [cytosol] <=> (4Z,7Z,10Z,13Z,16Z)-docosapentaenoyl-CoA [peroxisome]

10. MAR03106
   acetyl-CoA [cytosol] <=> acetyl-CoA [peroxisome]

11. MAR03481
   phytanoyl-CoA [cytosol] <=> phytanoyl-CoA [peroxisome]
   Genes: SCP2

12. MAR03517
   4(R),8-dimethyl-nonanoyl-CoA [cytosol] <=> 4(R),8-dimethyl-nonanoyl-CoA [peroxisome]

13. MAR01619, EC 6.2.1.7
   3alpha,7alpha,12alpha-trihydroxy-5beta-cholestanate [cytosol] <=> 3alpha,7alpha,12alpha-trihydroxy-5beta-cholestanate [endoplasmic reticulum]
   Genes: SLC27A5 or SLC27A2
   Evidence: PMID 12543708

14. 3alpha,7alpha-Dihydroxy-5beta-cholestanate:CoA ligase (AMP-forming) (MAR01620), EC 6.2.1.7
   3alpha,7alpha,12alpha-trihydroxy-5beta-cholestanate [cytosol] <=> 3alpha,7alpha,12alpha-trihydroxy-5beta-cholestanate [mitochondria]
   Genes: SLC27A5 or SLC27A2
   Evidence: PMID 12543708

15. Lipid, Flip-Flop Intracellular Transport (MAR01779), EC 2.3.1.21
   3alpha,7alpha,12alpha-trihydroxy-5beta-cholestanate [mitochondria] <=> 3alpha,7alpha,12alpha-trihydroxy-5beta-cholestanate [peroxisome]
   Evidence: PMID 12840657

16. MAR01623
   3alpha,7alpha,12alpha-trihydroxy-5beta-cholestanate [cytosol] <=> 3alpha,7alpha,12alpha-trihydroxy-5beta-cholestanate [peroxisome]

17. MAR01622
   3alpha,7alpha,12alpha-trihydroxy-5beta-cholestanate [cytosol] + ATP [cytosol] + H2O [cytosol] => 3alpha,7alpha,12alpha-trihydroxy-5beta-cholestanate [peroxisome] + ADP [cytosol] + H+ [cytosol] + Pi [cytosol]
   Genes: ABCD3
   Evidence: PMID 17173541

18. MAR01629, EC 1.14.13.95
   25(R)THCA-CoA [cytosol] <=> 25(R)THCA-CoA [peroxisome]
   Genes: CYP8B1
   Evidence: PMID 12543708

19. MAR01630, EC 1.14.13.95
   25(R)THCA-CoA [cytosol] <=> 25(R)THCA-CoA [mitochondria]
   Genes: CYP8B1
   Evidence: PMID 12543708

20. MAR01631, EC 1.14.13.95
   25(R)THCA-CoA [cytosol] <=> 25(R)THCA-CoA [endoplasmic reticulum]
   Genes: CYP8B1
   Evidence: PMID 12543708

21. Postulated Transport Reaction (MAR02285)
   25(R)THCA-CoA [endoplasmic reticulum] + ATP [endoplasmic reticulum] + H2O [endoplasmic reticulum] => 25(R)THCA-CoA [peroxisome] + ADP [endoplasmic reticulum] + H+ [endoplasmic reticulum] + Pi [endoplasmic reticulum]
   Evidence: PMID 12543708, 17034878

22. MAR01665, EC 6.2.1.7
   cholate [peroxisome] => cholate [cytosol]
   Genes: SLC27A5 or SLC27A2
   Evidence: PMID 12543708

23. MAR01850
   cholate [cytosol] <=> cholate [endoplasmic reticulum]
   Evidence: PMID 15975683

24. MAR08658
   ATP [cytosol] + cholate [cytosol] + H2O [cytosol] => ADP [cytosol] + cholate [extracellular] + H+ [cytosol] + Pi [cytosol]
   Genes: ABCB11 or ABCC3

25. MAR08659
   cholate [extracellular] + HCO3- [cytosol] => cholate [cytosol] + HCO3- [extracellular]
   Genes: SLCO1A2 or SLCO1B3 or SLCO1B1

26. MAR01898
   glutathionyl-leukotriene C4 [cytosol] + HCO3- [cytosol] + noradrenaline [extracellular] <=> glutathionyl-leukotriene C4 [extracellular] + HCO3- [extracellular] + noradrenaline [cytosol]
   Genes: SLC7A9 or SLCO1A2 or SLCO1B3
   Evidence: PMID 14579113

27. MAR01901
   glutathionyl-leukotriene C4 [cytosol] + HCO3- [cytosol] + serotonin [extracellular] <=> glutathionyl-leukotriene C4 [extracellular] + HCO3- [extracellular] + serotonin [cytosol]
   Genes: SLC7A9 or SLCO1A2 or SLCO1B3
   Evidence: PMID 14579113

28. MAR01904
   acetylcholine [extracellular] + glutathionyl-leukotriene C4 [cytosol] + HCO3- [cytosol] <=> acetylcholine [cytosol] + glutathionyl-leukotriene C4 [extracellular] + HCO3- [extracellular]
   Genes: SLC7A9 or SLCO1A2 or SLCO1B3
   Evidence: PMID 14579113

29. MAR01905
   acetylcholine [extracellular] + HCO3- [cytosol] + S-glutathionyl-2-4-dinitrobenzene [cytosol] <=> acetylcholine [cytosol] + HCO3- [extracellular] + S-glutathionyl-2-4-dinitrobenzene [extracellular]
   Genes: SLC7A9 or SLCO1A2 or SLCO1B3
   Evidence: PMID 14579113

30. MAR01906
   acetylcholine [extracellular] + HCO3- [cytosol] + S-glutathionyl-ethacrynic acid [cytosol] <=> acetylcholine [cytosol] + HCO3- [extracellular] + S-glutathionyl-ethacrynic acid [extracellular]
   Genes: SLC7A9 or SLCO1A2 or SLCO1B3
   Evidence: PMID 14579113

31. MAR06216
   acetylcholine [extracellular] + GSH [cytosol] + HCO3- [cytosol] <=> acetylcholine [cytosol] + GSH [extracellular] + HCO3- [extracellular]
   Genes: SLCO1A2 and SLCO1B3
   Evidence: PMID 14579113

32. MAR06245
   acetylcholine [cytosol] <=> acetylcholine [extracellular]
   Genes: SLC22A2 or SLC22A3 or SLC22A1
   Evidence: PMID 12883891

33. MAR07681
   3 acetylcholine [cytosol] + 2 ATP [cytosol] + 2 H2O [cytosol] => 3 acetylcholine [extracellular] + 2 ADP [cytosol] + 2 H+ [cytosol] + 2 Pi [cytosol]
   Genes: SLC18A3

34. MAR08363
   acetylcholine [cytosol] <=> acetylcholine [nucleus]

35. Acetylcholine Secretion via Secretory Vesicle (ATP Driven) (MAR00058)
   acetylcholine [cytosol] + ATP [cytosol] + H2O [cytosol] => acetylcholine [extracellular] + ADP [cytosol] + H+ [cytosol] + Pi [cytosol]
   Genes: SLC18A3
   Evidence: PMID 12827358, 15383652

36. MAR04436
   GSH [cytosol] + HCO3- [cytosol] + histamine [extracellular] <=> GSH [extracellular] + HCO3- [extracellular] + histamine [cytosol]
   Genes: SLCO1A2 and SLCO1B3
   Evidence: PMID 14579113

37. MAR06060
   GSH [cytosol] + HCO3- [cytosol] + lithocholate [extracellular] <=> GSH [extracellular] + HCO3- [extracellular] + lithocholate [cytosol]
   Genes: SLCO1A2 and SLCO1B3
   Evidence: PMID 11076394, 11076396, 14579113

38. MAR06061
   GSH [cytosol] + HCO3- [cytosol] + taurolithocholate [extracellular] <=> GSH [extracellular] + HCO3- [extracellular] + taurolithocholate [cytosol]
   Genes: SLCO1A2 and SLCO1B3
   Evidence: PMID 11076394, 11076396, 14579113

39. MAR06062
   glycolithocholate [extracellular] + GSH [cytosol] + HCO3- [cytosol] <=> glycolithocholate [cytosol] + GSH [extracellular] + HCO3- [extracellular]
   Genes: SLCO1A2 and SLCO1B3
   Evidence: PMID 11076394, 11076396, 14579113

40. MAR06074
   glutathionyl-leukotriene C4 [cytosol] + glycolithocholate [extracellular] + HCO3- [cytosol] <=> glutathionyl-leukotriene C4 [extracellular] + glycolithocholate [cytosol] + HCO3- [extracellular]
   Genes: SLCO1A2 and SLCO1B3
   Evidence: PMID 11076394, 11076396, 14579113

41. MAR01907
   dopamine [extracellular] + glutathionyl-leukotriene C4 [cytosol] + HCO3- [cytosol] <=> dopamine [cytosol] + glutathionyl-leukotriene C4 [extracellular] + HCO3- [extracellular]
   Genes: SLC7A9 or SLCO1A2 or SLCO1B3
   Evidence: PMID 14579113

42. MAR01908
   dopamine [extracellular] + HCO3- [cytosol] + S-glutathionyl-2-4-dinitrobenzene [cytosol] <=> dopamine [cytosol] + HCO3- [extracellular] + S-glutathionyl-2-4-dinitrobenzene [extracellular]
   Genes: SLC7A9 or SLCO1A2 or SLCO1B3
   Evidence: PMID 14579113

43. MAR01909
   dopamine [extracellular] + HCO3- [cytosol] + S-glutathionyl-ethacrynic acid [cytosol] <=> dopamine [cytosol] + HCO3- [extracellular] + S-glutathionyl-ethacrynic acid [extracellular]
   Genes: SLC7A9 or SLCO1A2 or SLCO1B3
   Evidence: PMID 14579113

44. MAR06217
   dopamine [extracellular] + GSH [cytosol] + HCO3- [cytosol] <=> dopamine [cytosol] + GSH [extracellular] + HCO3- [extracellular]
   Genes: SLCO1A2 and SLCO1B3
   Evidence: PMID 14579113

45. MAR06732
   dopamine [cytosol] <=> dopamine [extracellular]
   Genes: SLC22A2 or SLC22A3 or SLC29A4 or SLC22A1
   Evidence: PMID 12883891

46. MAR06733
   dopamine [extracellular] + 2 Na+ [extracellular] => dopamine [cytosol] + 2 Na+ [cytosol]
   Genes: SLC6A2 or SLC6A3

47. MAR07636
   2 ATP [cytosol] + 3 dopamine [cytosol] + 2 H2O [cytosol] => 2 ADP [cytosol] + 3 dopamine [extracellular] + 2 H+ [cytosol] + 2 Pi [cytosol]
   Genes: SLC18A1 or SLC18A2

48. MAR09614
   dopamine [extracellular] + Na+ [extracellular] => dopamine [cytosol] + Na+ [cytosol]
   Genes: SLC6A3

49. MAR07760
   dopamine [cytosol] + H+ [inner mitochondria] => dopamine [mitochondria] + H+ [mitochondria]
   Genes: SLC29A4

50. MAR07761
   dopamine [cytosol] <=> dopamine [Golgi apparatus]
   Genes: SLC29A4

51. Secretion of Dopamine via Secretory Vesicle (ATP Driven) (MAR00334), EC 2.1.1.6
   ATP [cytosol] + dopamine [cytosol] + H2O [cytosol] => ADP [cytosol] + dopamine [extracellular] + H+ [cytosol] + Pi [cytosol]
   Genes: SLC18A1 or SLC18A2
   Evidence: PMID 12827358, 15383652

52. Dopa Transport by Ent4 (MAR09878)
   dopamine [extracellular] + H+ [extracellular] <=> dopamine [cytosol] + H+ [cytosol]
   Genes: SLC29A4

53. MAR06063
   GSH [cytosol] + HCO3- [cytosol] + ursodeoxycholate [extracellular] <=> GSH [extracellular] + HCO3- [extracellular] + ursodeoxycholate [cytosol]
   Genes: SLCO1A2 and SLCO1B3
   Evidence: PMID 11076394, 11076396, 14579113

54. MAR06064
   GSH [cytosol] + HCO3- [cytosol] + tauroursodeoxycholate [extracellular] <=> GSH [extracellular] + HCO3- [extracellular] + tauroursodeoxycholate [cytosol]
   Genes: SLCO1A2 and SLCO1B3
   Evidence: PMID 11076394, 11076396, 14579113

55. MAR06065
   glycoursodeoxycholate [extracellular] + GSH [cytosol] + HCO3- [cytosol] <=> glycoursodeoxycholate [cytosol] + GSH [extracellular] + HCO3- [extracellular]
   Genes: SLCO1A2 and SLCO1B3
   Evidence: PMID 11076394, 11076396, 14579113

56. MAR06083
   glutathionyl-leukotriene C4 [cytosol] + glycoursodeoxycholate [extracellular] + HCO3- [cytosol] <=> glutathionyl-leukotriene C4 [extracellular] + glycoursodeoxycholate [cytosol] + HCO3- [extracellular]
   Genes: SLCO1A2 and SLCO1B3
   Evidence: PMID 11076394, 11076396, 14579113

57. MAR04433
   glutathionyl-leukotriene C4 [cytosol] + HCO3- [cytosol] + histamine [extracellular] <=> glutathionyl-leukotriene C4 [extracellular] + HCO3- [extracellular] + histamine [cytosol]
   Genes: SLCO1A2 and SLCO1B3
   Evidence: PMID 14579113

58. MAR06068
   glutathionyl-leukotriene C4 [cytosol] + HCO3- [cytosol] + lithocholate [extracellular] <=> glutathionyl-leukotriene C4 [extracellular] + HCO3- [extracellular] + lithocholate [cytosol]
   Genes: SLCO1A2 and SLCO1B3
   Evidence: PMID 11076394, 11076396, 14579113

59. MAR06071
   glutathionyl-leukotriene C4 [cytosol] + HCO3- [cytosol] + taurolithocholate [extracellular] <=> glutathionyl-leukotriene C4 [extracellular] + HCO3- [extracellular] + taurolithocholate [cytosol]
   Genes: SLCO1A2 and SLCO1B3
   Evidence: PMID 11076394, 11076396, 14579113

60. MAR06077
   glutathionyl-leukotriene C4 [cytosol] + HCO3- [cytosol] + ursodeoxycholate [extracellular] <=> glutathionyl-leukotriene C4 [extracellular] + HCO3- [extracellular] + ursodeoxycholate [cytosol]
   Genes: SLCO1A2 and SLCO1B3
   Evidence: PMID 11076394, 11076396, 14579113

61. MAR06080
   glutathionyl-leukotriene C4 [cytosol] + HCO3- [cytosol] + tauroursodeoxycholate [extracellular] <=> glutathionyl-leukotriene C4 [extracellular] + HCO3- [extracellular] + tauroursodeoxycholate [cytosol]
   Genes: SLCO1A2 and SLCO1B3
   Evidence: PMID 11076394, 11076396, 14579113

62. MAR06086
   glutathionyl-leukotriene C4 [cytosol] + HCO3- [cytosol] + sulfoglycolithocholate [extracellular] <=> glutathionyl-leukotriene C4 [extracellular] + HCO3- [extracellular] + sulfoglycolithocholate [cytosol]
   Genes: SLCO1A2 and SLCO1B3
   Evidence: PMID 11076394, 11076396, 14579113

63. MAR06089
   glutathionyl-leukotriene C4 [cytosol] + HCO3- [cytosol] + sulfotaurolithocholate [extracellular] <=> glutathionyl-leukotriene C4 [extracellular] + HCO3- [extracellular] + sulfotaurolithocholate [cytosol]
   Genes: SLCO1A2 and SLCO1B3
   Evidence: PMID 11076394, 11076396, 14579113

64. MAR06092
   glutathionyl-leukotriene C4 [cytosol] + HCO3- [cytosol] + sulfochenodeoxycholate [extracellular] <=> glutathionyl-leukotriene C4 [extracellular] + HCO3- [extracellular] + sulfochenodeoxycholate [cytosol]
   Genes: SLCO1A2 and SLCO1B3
   Evidence: PMID 11076394, 11076396, 14579113

65. MAR06108
   bilirubin [extracellular] + glutathionyl-leukotriene C4 [cytosol] + HCO3- [cytosol] <=> bilirubin [cytosol] + glutathionyl-leukotriene C4 [extracellular] + HCO3- [extracellular]
   Genes: SLCO1A2 and SLCO1B3
   Evidence: PMID 14579113, 11076396

66. MAR06095
   bilirubin [extracellular] + GSH [cytosol] + HCO3- [cytosol] <=> bilirubin [cytosol] + GSH [extracellular] + HCO3- [extracellular]
   Genes: SLCO1A2 and SLCO1B3
   Evidence: PMID 11076394, 11076396, 14579113

67. MAR06109
   bilirubin [extracellular] + HCO3- [cytosol] + S-glutathionyl-2-4-dinitrobenzene [cytosol] <=> bilirubin [cytosol] + HCO3- [extracellular] + S-glutathionyl-2-4-dinitrobenzene [extracellular]
   Genes: SLCO1A2 and SLCO1B3
   Evidence: PMID 14579113, 11076396

68. MAR06110
   bilirubin [extracellular] + HCO3- [cytosol] + S-glutathionyl-ethacrynic acid [cytosol] <=> bilirubin [cytosol] + HCO3- [extracellular] + S-glutathionyl-ethacrynic acid [extracellular]
   Genes: SLCO1A2 and SLCO1B3
   Evidence: PMID 14579113, 11076396

69. MAR04765
   bilirubin [cytosol] <=> bilirubin [endoplasmic reticulum]
   Evidence: PMID 12883891, 12856180, 11023036, 1554704, 18021224, 4553030, 793184, 8725559, 8781017, 12739169

70. MAR05004
   bilirubin [cytosol] + Na+ [cytosol] <=> bilirubin [endoplasmic reticulum] + Na+ [endoplasmic reticulum]
   Genes: CP
   Evidence: PMID 11023036, 1554704, 18021224, 4553030, 8725559

71. MAR01899
   HCO3- [cytosol] + noradrenaline [extracellular] + S-glutathionyl-2-4-dinitrobenzene [cytosol] <=> HCO3- [extracellular] + noradrenaline [cytosol] + S-glutathionyl-2-4-dinitrobenzene [extracellular]
   Genes: SLC7A9 or SLCO1A2 or SLCO1B3
   Evidence: PMID 14579113

72. MAR01900
   HCO3- [cytosol] + noradrenaline [extracellular] + S-glutathionyl-ethacrynic acid [cytosol] <=> HCO3- [extracellular] + noradrenaline [cytosol] + S-glutathionyl-ethacrynic acid [extracellular]
   Genes: SLC7A9 or SLCO1A2 or SLCO1B3
   Evidence: PMID 14579113

73. MAR01902
   HCO3- [cytosol] + serotonin [extracellular] + S-glutathionyl-2-4-dinitrobenzene [cytosol] <=> HCO3- [extracellular] + serotonin [cytosol] + S-glutathionyl-2-4-dinitrobenzene [extracellular]
   Genes: SLC7A9 or SLCO1A2 or SLCO1B3
   Evidence: PMID 14579113

74. MAR01903
   HCO3- [cytosol] + serotonin [extracellular] + S-glutathionyl-ethacrynic acid [cytosol] <=> HCO3- [extracellular] + serotonin [cytosol] + S-glutathionyl-ethacrynic acid [extracellular]
   Genes: SLC7A9 or SLCO1A2 or SLCO1B3
   Evidence: PMID 14579113

75. MAR04434
   HCO3- [cytosol] + histamine [extracellular] + S-glutathionyl-2-4-dinitrobenzene [cytosol] <=> HCO3- [extracellular] + histamine [cytosol] + S-glutathionyl-2-4-dinitrobenzene [extracellular]
   Genes: SLCO1A2 and SLCO1B3
   Evidence: PMID 14579113

76. MAR04435
   HCO3- [cytosol] + histamine [extracellular] + S-glutathionyl-ethacrynic acid [cytosol] <=> HCO3- [extracellular] + histamine [cytosol] + S-glutathionyl-ethacrynic acid [extracellular]
   Genes: SLCO1A2 and SLCO1B3
   Evidence: PMID 14579113

77. MAR06066
   GSH [cytosol] + HCO3- [cytosol] + sulfoglycolithocholate [extracellular] <=> GSH [extracellular] + HCO3- [extracellular] + sulfoglycolithocholate [cytosol]
   Genes: SLCO1A2 and SLCO1B3
   Evidence: PMID 11076394, 11076396, 14579113

78. MAR06067
   GSH [cytosol] + HCO3- [cytosol] + sulfotaurolithocholate [extracellular] <=> GSH [extracellular] + HCO3- [extracellular] + sulfotaurolithocholate [cytosol]
   Genes: SLCO1A2 and SLCO1B3
   Evidence: PMID 11076394, 11076396, 14579113

79. MAR06097
   GSH [cytosol] + HCO3- [cytosol] + thyroxine [extracellular] <=> GSH [extracellular] + HCO3- [extracellular] + thyroxine [cytosol]
   Genes: SLCO1A2 and SLCO1B3
   Evidence: PMID 11076394, 11076396, 14579113

80. MAR06099
   GSH [cytosol] + HCO3- [cytosol] + triiodothyronine [extracellular] <=> GSH [extracellular] + HCO3- [extracellular] + triiodothyronine [cytosol]
   Genes: SLCO1A2 and SLCO1B3
   Evidence: PMID 11076394, 11076396, 14579113

81. MAR06100
   GSH [cytosol] + HCO3- [cytosol] + reverse triiodthyronine [extracellular] <=> GSH [extracellular] + HCO3- [extracellular] + reverse triiodthyronine [cytosol]
   Genes: SLCO1A2 and SLCO1B3
   Evidence: PMID 11076394, 11076396, 14579113

82. MAR06102
   GSH [cytosol] + HCO3- [cytosol] + prostaglandin E2 [extracellular] <=> GSH [extracellular] + HCO3- [extracellular] + prostaglandin E2 [cytosol]
   Genes: SLCO1A2 and SLCO1B3
   Evidence: PMID 11076394, 11076396, 14579113

83. MAR06103
   GSH [cytosol] + HCO3- [cytosol] + leukotriene C4 [extracellular] <=> GSH [extracellular] + HCO3- [extracellular] + leukotriene C4 [cytosol]
   Genes: SLCO1B1
   Evidence: PMID 11076394, 11076396, 14579113

84. MAR06104
   bilirubin-bisglucuronoside [extracellular] + GSH [cytosol] + HCO3- [cytosol] <=> bilirubin-bisglucuronoside [cytosol] + GSH [extracellular] + HCO3- [extracellular]
   Genes: SLCO1B1
   Evidence: PMID 11076394, 11076396, 14579113

85. MAR06136
   bilirubin-bisglucuronoside [extracellular] + glutathionyl-leukotriene C4 [cytosol] + HCO3- [cytosol] <=> bilirubin-bisglucuronoside [cytosol] + glutathionyl-leukotriene C4 [extracellular] + HCO3- [extracellular]
   Genes: SLCO1B1
   Evidence: PMID 14579113, 11076396

86. MAR06137
   bilirubin-bisglucuronoside [extracellular] + HCO3- [cytosol] + S-glutathionyl-2-4-dinitrobenzene [cytosol] <=> bilirubin-bisglucuronoside [cytosol] + HCO3- [extracellular] + S-glutathionyl-2-4-dinitrobenzene [extracellular]
   Genes: SLCO1B1
   Evidence: PMID 14579113, 11076396

87. MAR06138
   bilirubin-bisglucuronoside [extracellular] + HCO3- [cytosol] + S-glutathionyl-ethacrynic acid [cytosol] <=> bilirubin-bisglucuronoside [cytosol] + HCO3- [extracellular] + S-glutathionyl-ethacrynic acid [extracellular]
   Genes: SLCO1B1
   Evidence: PMID 14579113, 11076396

88. MAR06250
   bilirubin-bisglucuronoside [cytosol] <=> bilirubin-bisglucuronoside [extracellular]
   Genes: SLC22A10
   Evidence: PMID 12883891, 12856180, 11023036, 1554704, 18021224, 4553030, 793184, 8725559, 8781017, 12739169

89. MAR08631
   bilirubin-bisglucuronoside [extracellular] + HCO3- [cytosol] => bilirubin-bisglucuronoside [cytosol] + HCO3- [extracellular]
   Genes: SLCO1B1

90. Glucuronidated Compound Transport (MAR00089)
   bilirubin-bisglucuronoside [cytosol] <=> bilirubin-bisglucuronoside [endoplasmic reticulum]

91. MAR01895
   ATP [endoplasmic reticulum] + bilirubin-bisglucuronoside [endoplasmic reticulum] + H2O [endoplasmic reticulum] => ADP [endoplasmic reticulum] + bilirubin-bisglucuronoside [extracellular] + H+ [endoplasmic reticulum] + Pi [endoplasmic reticulum]
   Genes: ABCC2 or ABCC1 or ABCC3
   Evidence: PMID 16983557, 16847695

92. MAR06069
   HCO3- [cytosol] + lithocholate [extracellular] + S-glutathionyl-2-4-dinitrobenzene [cytosol] <=> HCO3- [extracellular] + lithocholate [cytosol] + S-glutathionyl-2-4-dinitrobenzene [extracellular]
   Genes: SLCO1A2 and SLCO1B3
   Evidence: PMID 11076394, 11076396, 14579113

93. MAR06070
   HCO3- [cytosol] + lithocholate [extracellular] + S-glutathionyl-ethacrynic acid [cytosol] <=> HCO3- [extracellular] + lithocholate [cytosol] + S-glutathionyl-ethacrynic acid [extracellular]
   Genes: SLCO1A2 and SLCO1B3
   Evidence: PMID 11076394, 11076396, 14579113

94. MAR06072
   HCO3- [cytosol] + S-glutathionyl-2-4-dinitrobenzene [cytosol] + taurolithocholate [extracellular] <=> HCO3- [extracellular] + S-glutathionyl-2-4-dinitrobenzene [extracellular] + taurolithocholate [cytosol]
   Genes: SLCO1A2 and SLCO1B3
   Evidence: PMID 11076394, 11076396, 14579113

95. MAR06073
   HCO3- [cytosol] + S-glutathionyl-ethacrynic acid [cytosol] + taurolithocholate [extracellular] <=> HCO3- [extracellular] + S-glutathionyl-ethacrynic acid [extracellular] + taurolithocholate [cytosol]
   Genes: SLCO1A2 and SLCO1B3
   Evidence: PMID 11076394, 11076396, 14579113

96. MAR06075
   glycolithocholate [extracellular] + HCO3- [cytosol] + S-glutathionyl-2-4-dinitrobenzene [cytosol] <=> glycolithocholate [cytosol] + HCO3- [extracellular] + S-glutathionyl-2-4-dinitrobenzene [extracellular]
   Genes: SLCO1A2 and SLCO1B3
   Evidence: PMID 11076394, 11076396, 14579113

97. MAR06076
   glycolithocholate [extracellular] + HCO3- [cytosol] + S-glutathionyl-ethacrynic acid [cytosol] <=> glycolithocholate [cytosol] + HCO3- [extracellular] + S-glutathionyl-ethacrynic acid [extracellular]
   Genes: SLCO1A2 and SLCO1B3
   Evidence: PMID 11076394, 11076396, 14579113

98. MAR06078
   HCO3- [cytosol] + S-glutathionyl-2-4-dinitrobenzene [cytosol] + ursodeoxycholate [extracellular] <=> HCO3- [extracellular] + S-glutathionyl-2-4-dinitrobenzene [extracellular] + ursodeoxycholate [cytosol]
   Genes: SLCO1A2 and SLCO1B3
   Evidence: PMID 11076394, 11076396, 14579113

99. MAR06079
   HCO3- [cytosol] + S-glutathionyl-ethacrynic acid [cytosol] + ursodeoxycholate [extracellular] <=> HCO3- [extracellular] + S-glutathionyl-ethacrynic acid [extracellular] + ursodeoxycholate [cytosol]
   Genes: SLCO1A2 and SLCO1B3
   Evidence: PMID 11076394, 11076396, 14579113

100. MAR06081
   HCO3- [cytosol] + S-glutathionyl-2-4-dinitrobenzene [cytosol] + tauroursodeoxycholate [extracellular] <=> HCO3- [extracellular] + S-glutathionyl-2-4-dinitrobenzene [extracellular] + tauroursodeoxycholate [cytosol]
   Genes: SLCO1A2 and SLCO1B3
   Evidence: PMID 11076394, 11076396, 14579113

101. MAR06082
   HCO3- [cytosol] + S-glutathionyl-ethacrynic acid [cytosol] + tauroursodeoxycholate [extracellular] <=> HCO3- [extracellular] + S-glutathionyl-ethacrynic acid [extracellular] + tauroursodeoxycholate [cytosol]
   Genes: SLCO1A2 and SLCO1B3
   Evidence: PMID 11076394, 11076396, 14579113

102. MAR06084
   glycoursodeoxycholate [extracellular] + HCO3- [cytosol] + S-glutathionyl-2-4-dinitrobenzene [cytosol] <=> glycoursodeoxycholate [cytosol] + HCO3- [extracellular] + S-glutathionyl-2-4-dinitrobenzene [extracellular]
   Genes: SLCO1A2 and SLCO1B3
   Evidence: PMID 11076394, 11076396, 14579113

103. MAR06085
   glycoursodeoxycholate [extracellular] + HCO3- [cytosol] + S-glutathionyl-ethacrynic acid [cytosol] <=> glycoursodeoxycholate [cytosol] + HCO3- [extracellular] + S-glutathionyl-ethacrynic acid [extracellular]
   Genes: SLCO1A2 and SLCO1B3
   Evidence: PMID 11076394, 11076396, 14579113

104. MAR06087
   HCO3- [cytosol] + S-glutathionyl-2-4-dinitrobenzene [cytosol] + sulfoglycolithocholate [extracellular] <=> HCO3- [extracellular] + S-glutathionyl-2-4-dinitrobenzene [extracellular] + sulfoglycolithocholate [cytosol]
   Genes: SLCO1A2 and SLCO1B3
   Evidence: PMID 11076394, 11076396, 14579113

105. MAR06088
   HCO3- [cytosol] + S-glutathionyl-ethacrynic acid [cytosol] + sulfoglycolithocholate [extracellular] <=> HCO3- [extracellular] + S-glutathionyl-ethacrynic acid [extracellular] + sulfoglycolithocholate [cytosol]
   Genes: SLCO1A2 and SLCO1B3
   Evidence: PMID 11076394, 11076396, 14579113

106. MAR06090
   HCO3- [cytosol] + S-glutathionyl-2-4-dinitrobenzene [cytosol] + sulfotaurolithocholate [extracellular] <=> HCO3- [extracellular] + S-glutathionyl-2-4-dinitrobenzene [extracellular] + sulfotaurolithocholate [cytosol]
   Genes: SLCO1A2 and SLCO1B3
   Evidence: PMID 11076394, 11076396, 14579113

107. MAR06091
   HCO3- [cytosol] + S-glutathionyl-ethacrynic acid [cytosol] + sulfotaurolithocholate [extracellular] <=> HCO3- [extracellular] + S-glutathionyl-ethacrynic acid [extracellular] + sulfotaurolithocholate [cytosol]
   Genes: SLCO1A2 and SLCO1B3
   Evidence: PMID 11076394, 11076396, 14579113

108. MAR06093
   HCO3- [cytosol] + S-glutathionyl-2-4-dinitrobenzene [cytosol] + sulfochenodeoxycholate [extracellular] <=> HCO3- [extracellular] + S-glutathionyl-2-4-dinitrobenzene [extracellular] + sulfochenodeoxycholate [cytosol]
   Genes: SLCO1A2 and SLCO1B3
   Evidence: PMID 11076394, 11076396, 14579113

109. MAR06094
   HCO3- [cytosol] + S-glutathionyl-ethacrynic acid [cytosol] + sulfochenodeoxycholate [extracellular] <=> HCO3- [extracellular] + S-glutathionyl-ethacrynic acid [extracellular] + sulfochenodeoxycholate [cytosol]
   Genes: SLCO1A2 and SLCO1B3
   Evidence: PMID 11076394, 11076396, 14579113

110. MAR06105
   GSH [cytosol] + HCO3- [cytosol] + thromboxane B2 [extracellular] <=> GSH [extracellular] + HCO3- [extracellular] + thromboxane B2 [cytosol]
   Genes: SLCO1B1
   Evidence: PMID 11076394, 11076396, 14579113

111. MAR06106
   GSH [cytosol] + HCO3- [cytosol] + leukotriene E4 [extracellular] <=> GSH [extracellular] + HCO3- [extracellular] + leukotriene E4 [cytosol]
   Genes: SLCO1B1
   Evidence: PMID 11076394, 11076396, 14579113

112. MAR06107
   bilirubin-monoglucuronoside [extracellular] + GSH [cytosol] + HCO3- [cytosol] <=> bilirubin-monoglucuronoside [cytosol] + GSH [extracellular] + HCO3- [extracellular]
   Genes: SLCO1B1
   Evidence: PMID 11076394, 11076396, 14579113

113. MAR06160
   bilirubin-monoglucuronoside [extracellular] + glutathionyl-leukotriene C4 [cytosol] + HCO3- [cytosol] <=> bilirubin-monoglucuronoside [cytosol] + glutathionyl-leukotriene C4 [extracellular] + HCO3- [extracellular]
   Genes: SLCO1B1
   Evidence: PMID 14579113, 11076396

114. MAR06161
   bilirubin-monoglucuronoside [extracellular] + HCO3- [cytosol] + S-glutathionyl-2-4-dinitrobenzene [cytosol] <=> bilirubin-monoglucuronoside [cytosol] + HCO3- [extracellular] + S-glutathionyl-2-4-dinitrobenzene [extracellular]
   Genes: SLCO1B1
   Evidence: PMID 14579113, 11076396

115. MAR06162
   bilirubin-monoglucuronoside [extracellular] + HCO3- [cytosol] + S-glutathionyl-ethacrynic acid [cytosol] <=> bilirubin-monoglucuronoside [cytosol] + HCO3- [extracellular] + S-glutathionyl-ethacrynic acid [extracellular]
   Genes: SLCO1B1
   Evidence: PMID 14579113, 11076396

116. MAR06258
   bilirubin-monoglucuronoside [cytosol] <=> bilirubin-monoglucuronoside [extracellular]
   Genes: SLC22A10
   Evidence: PMID 12883891, 12856180, 11023036, 1554704, 18021224, 4553030, 793184, 8725559, 8781017, 12739169

117. MAR08632
   bilirubin-monoglucuronoside [extracellular] + HCO3- [cytosol] => bilirubin-monoglucuronoside [cytosol] + HCO3- [extracellular]
   Genes: SLCO1B3 or SLCO1B1

118. MAR08633
   ATP [cytosol] + bilirubin-monoglucuronoside [cytosol] + H2O [cytosol] => ADP [cytosol] + bilirubin-monoglucuronoside [extracellular] + H+ [cytosol] + Pi [cytosol]
   Genes: ABCC1

119. Glucuronidated Compound Transport (MAR00090)
   bilirubin-monoglucuronoside [cytosol] <=> bilirubin-monoglucuronoside [endoplasmic reticulum]

120. MAR01897
   ATP [endoplasmic reticulum] + bilirubin-monoglucuronoside [endoplasmic reticulum] + H2O [endoplasmic reticulum] => ADP [endoplasmic reticulum] + bilirubin-monoglucuronoside [extracellular] + H+ [endoplasmic reticulum] + Pi [endoplasmic reticulum]
   Genes: ABCC2 or ABCC1
   Evidence: PMID 16983557, 16847695

121. MAR06111
   glutathionyl-leukotriene C4 [cytosol] + HCO3- [cytosol] + thyroxine [extracellular] <=> glutathionyl-leukotriene C4 [extracellular] + HCO3- [extracellular] + thyroxine [cytosol]
   Genes: SLCO1A2 and SLCO1B3
   Evidence: PMID 14579113, 11076396

122. MAR06114
   glutathionyl-leukotriene C4 [cytosol] + HCO3- [cytosol] + triiodothyronine [extracellular] <=> glutathionyl-leukotriene C4 [extracellular] + HCO3- [extracellular] + triiodothyronine [cytosol]
   Genes: SLCO1A2 and SLCO1B3
   Evidence: PMID 14579113, 11076396

123. MAR06117
   glutathionyl-leukotriene C4 [cytosol] + HCO3- [cytosol] + reverse triiodthyronine [extracellular] <=> glutathionyl-leukotriene C4 [extracellular] + HCO3- [extracellular] + reverse triiodthyronine [cytosol]
   Genes: SLCO1A2 and SLCO1B3
   Evidence: PMID 14579113, 11076396

124. MAR06120
   glutathionyl-leukotriene C4 [cytosol] + HCO3- [cytosol] + prostaglandin E2 [extracellular] <=> glutathionyl-leukotriene C4 [extracellular] + HCO3- [extracellular] + prostaglandin E2 [cytosol]
   Genes: SLCO1A2 and SLCO1B3
   Evidence: PMID 14579113, 11076396

125. MAR06123
   arachidonate [extracellular] + glutathionyl-leukotriene C4 [cytosol] + HCO3- [cytosol] <=> arachidonate [cytosol] + glutathionyl-leukotriene C4 [extracellular] + HCO3- [extracellular]
   Genes: SLCO1B1
   Evidence: PMID 14579113, 11076396

126. MAR00411
   arachidonate [cytosol] + ATP [cytosol] + H2O [cytosol] => ADP [cytosol] + arachidonate [extracellular] + H+ [cytosol] + Pi [cytosol]
   Genes: ABCA1
   Evidence: PMID 16858612

127. MAR00016
   0.0001 (10Z)-heptadecenoic acid + 0.0023 (11Z,14Z)-eicosadienoic acid + 0.0003 (11Z,14Z,17Z)-eicosatrienoic acid + 0.0002 (13Z)-eicosenoic acid + 0.003 (13Z)-octadecenoic acid + 0.0001 (13Z,16Z)-docosadienoic acid + 0.0001 (4Z,7Z,10Z,13Z,16Z)-DPA + 0.0001 (6Z,9Z)-octadecadienoic acid + 0.0001 (6Z,9Z,12Z,15Z,18Z)-TPA + 0.0001 (6Z,9Z,12Z,15Z,18Z,21Z)-THA + 0.0001 (7Z)-octadecenoic acid + 0.0004 (7Z)-tetradecenoic acid + 0.0023 (9E)-tetradecenoic acid + 0.0001 (9Z,12Z,15Z,18Z)-TTA + 0.0001 (9Z,12Z,15Z,18Z,21Z)-TPA + 0.0001 10,13,16,19-docosatetraenoic acid + 0.0001 10,13,16-docosatriynoic acid + 0.0001 12,15,18,21-tetracosatetraenoic acid + 0.0001 13,16,19-docosatrienoic acid + 0.0045 7-palmitoleic acid + 0.0002 8,11-eicosadienoic acid + 0.001 9-eicosenoic acid + 0.0037 9-heptadecylenic acid + 0.0008 adrenic acid + 0.0051 arachidonate + 0.0002 behenic acid + 0.0001 cerotic acid + 0.0001 cis-cetoleic acid + 0.0002 cis-erucic acid + 0.0046 cis-gondoic acid + 0.0204 cis-vaccenic acid + 0.0012 DHA + 0.0021 dihomo-gamma-linolenate + 0.0009 DPA + 0.0009 eicosanoate + 0.0001 elaidate + 0.0009 EPA + 0.0005 gamma-linolenate + 0.0001 heneicosanoic acid + 0.0061 lauric acid + 0.0001 lignocerate + 0.1573 linoleate + 0.0073 linolenate + 0.0001 margaric acid + 0.0001 mead acid + 0.035 myristic acid + 0.0001 nervonic acid + 0.0001 nonadecylic acid + 0.383 oleate + 0.0004 omega-3-arachidonic acid + 0.2478 palmitate + 0.0395 palmitolate + 0.0039 pentadecylic acid + 0.0001 physeteric acid + 0.0613 stearate + 0.0001 stearidonic acid + 0.0001 tricosanoic acid + 0.0001 tridecylic acid + 0.0001 ximenic acid => NEFA blood pool out  (extracellular)

128. MAR00408
   arachidonate [extracellular] => arachidonate [cytosol]
   Genes: SLC27A6 or FABP3 or SLC27A1 or CD36 or SLC27A3 or FABP2 or FABP1 or FABP7 or FABP5 or SLC27A4 or FABP6 or FABP4 or FABP12 or FABP9
   Evidence: PMID 12883891, 12856180, 11023036, 1554704, 18021224, 4553030, 793184, 8725559, 8781017, 12739169

129. MAR06124
   arachidonate [extracellular] + HCO3- [cytosol] + S-glutathionyl-2-4-dinitrobenzene [cytosol] <=> arachidonate [cytosol] + HCO3- [extracellular] + S-glutathionyl-2-4-dinitrobenzene [extracellular]
   Genes: SLCO1B1
   Evidence: PMID 14579113, 11076396

130. MAR06125
   arachidonate [extracellular] + HCO3- [cytosol] + S-glutathionyl-ethacrynic acid [cytosol] <=> arachidonate [cytosol] + HCO3- [extracellular] + S-glutathionyl-ethacrynic acid [extracellular]
   Genes: SLCO1B1
   Evidence: PMID 14579113, 11076396

131. MAR06218
   arachidonate [extracellular] + GSH [cytosol] + HCO3- [cytosol] <=> arachidonate [cytosol] + GSH [extracellular] + HCO3- [extracellular]
   Genes: SLCO2A1
   Evidence: PMID 11076394, 11076396, 14579113

132. MAR00984
   arachidonate [cytosol] <=> arachidonate [nucleus]

133. Intracellular Transport (MAR00078)
   arachidonate [cytosol] <=> arachidonate [endoplasmic reticulum]

134. Utilized Transport (MAR02427)
   arachidonate [cytosol] + L-carnitine [endoplasmic reticulum] <=> arachidonate [endoplasmic reticulum] + L-carnitine [cytosol]
   Evidence: PMID 17466261

135. MAR08676
   L-carnitine [cytosol] <=> L-carnitine [extracellular]
   Genes: SLC22A4 or SLC22A5

136. MAR08677
   L-carnitine [extracellular] + Na+ [extracellular] => L-carnitine [cytosol] + Na+ [cytosol]
   Genes: SLC22A16 or SLC22A15 or SLC22A5

137. MAR00158
   butyryl-CoA [mitochondria] + L-carnitine [cytosol] <=> butyryl-CoA [cytosol] + L-carnitine [mitochondria]
   Genes: ELOVL5 or AGPAT4 or PNPLA3 or TAFAZZIN or LPCAT3 or LPGAT1 or MBOAT7 or ESCO1 or MBOAT2 or EGFR or OXSM or AGPAT3 or SLC33A1 or ELOVL6 or ESCO2 or LPCAT4 or HYAL3 or ELOVL2
   Evidence: PMID 14598172, 6361812, 8132483

138. MAR00157
   butyryl-CoA [cytosol] => butyryl-CoA [mitochondria]

139. Transport of Hexadecenoate (N-C16:1) via Carnitine Antiport, Mitochondrial (MAR11304), EC 2.7.1.91
   L-carnitine [mitochondria] + palmitolate [cytosol] <=> L-carnitine [cytosol] + palmitolate [mitochondria]
   Evidence: PMID 22041191

140. MAR02590
   L-carnitine [cytosol] => L-carnitine [mitochondria]
   Genes: SLC25A20
   Evidence: PMID 10460205, 1296165, 16288981, 17466261, 2199597, 6219439, 6361812, 8353366

141. MAR03026
   L-carnitine [cytosol] <=> L-carnitine [peroxisome]
   Genes: SLC22A5
   Evidence: PMID 10460205, 1296165, 16288981, 17466261, 2199597, 6219439, 6361812, 8353366

142. Facilitated Diffusion (MAR02278)
   L-carnitine [cytosol] + L-palmitoylcarnitine [peroxisome] <=> L-carnitine [peroxisome] + L-palmitoylcarnitine [cytosol]
   Evidence: PMID 14598172, 1735445, 18406340, 1988962, 2351134, 2355017, 6361812, 7892212, 8132483

143. Esterification of Butyrylcoa to Butyrylcarnitine for Transport (MAR04678)
   butyryl-CoA + L-carnitine <=> CoA + O-butanoylcarnitine  (peroxisome)
   Genes: CROT
   Evidence: PMID 11356164, 15492013

144. Transport of Bytyrylcarnitine from Peroxisomes (MAR04674)
   O-butanoylcarnitine [peroxisome] <=> O-butanoylcarnitine [cytosol]
   Genes: SLC25A20
   Evidence: PMID 11257506

145. Transport of Bytyrylcarnitine into Mitochondrial Matrix (MAR04677)
   O-butanoylcarnitine [cytosol] <=> O-butanoylcarnitine [mitochondria]
   Genes: SLC25A20
   Evidence: PMID 11257506

146. Transport of Butyryl Carnitine (MAR11257), EC 1.1.1.62
   O-butanoylcarnitine [extracellular] <=> O-butanoylcarnitine [cytosol]
   Evidence: PMID 19720082

147. Esterification of Of Hexanoylcoa for Transport into Cytosol (MAR04722)
   hexanoyl-CoA + L-carnitine <=> CoA + Hexanoyl Carnitine  (peroxisome)
   Genes: CROT
   Evidence: PMID 15492013

148. Transport of Hexanoylcarnitine into Cytosol (MAR04726)
   Hexanoyl Carnitine [peroxisome] <=> Hexanoyl Carnitine [cytosol]
   Genes: SLC25A20
   Evidence: PMID 11257506

149. Transport of Hexanoyl Carnitine (MAR11261)
   Hexanoyl Carnitine [extracellular] <=> Hexanoyl Carnitine [cytosol]
   Evidence: PMID 19720082

150. Transport of L-Palmitoylcarnitine (MAR09917)
   L-palmitoylcarnitine [cytosol] + Na+ [cytosol] => Na+ [extracellular] + L-palmitoylcarnitine [extracellular]
   Genes: SLC22A5

151. Transport of L-Palmitoylcarnitine (MAR11276)
   L-palmitoylcarnitine [extracellular] <=> L-palmitoylcarnitine [cytosol]

152. MAR02777
   L-carnitine [cytosol] <=> L-carnitine [endoplasmic reticulum]
   Genes: SLC22A5
   Evidence: PMID 10460205, 1296165, 16288981, 17466261, 2199597, 6219439, 6361812, 8353366

153. Utilized Transport (MAR02429)
   L-carnitine [endoplasmic reticulum] + palmitate [cytosol] <=> L-carnitine [cytosol] + palmitate [endoplasmic reticulum]
   Evidence: PMID 17466261

154. L-Carnitine Outward Transport (H+ Antiport) (MAR00137)
   H+ [extracellular] + L-carnitine [cytosol] => H+ [cytosol] + L-carnitine [extracellular]
   Genes: SLC22A4
   Evidence: PMID 12883891

155. Carnitine Transport by Atb0 (MAR09875)
   chloride [extracellular] + L-carnitine [extracellular] + 2 Na+ [extracellular] => chloride [cytosol] + L-carnitine [cytosol] + 2 Na+ [cytosol]
   Genes: SLC6A14

156. MAR05990
   chloride [cytosol] + K+ [cytosol] => chloride [extracellular] + K+ [extracellular]
   Genes: SLC12A7 or SLC12A4 or SLC12A5 or SLC12A6
   Evidence: PMID 12739168, 8663127

157. MAR04956
   2 chloride [extracellular] + K+ [extracellular] + Na+ [extracellular] => 2 chloride [cytosol] + K+ [cytosol] + Na+ [cytosol]
   Genes: SLC12A2 or SLC12A1
   Evidence: PMID 12739168, 8640224